1475-2859-12-118-s6 (pvilaca/metabolicmodels): Phenylalanine, tyrosine and tryptophan biosynthesis
Organism: an organism or community that the file does not name
15 reactions and 17 genes.

reaction | equation | compartment | EC | gene rule | PMID
DDPA: 3-deoxy-D-arabino-heptulosonate 7-phosphate synthetase | D-Erythrose 4-phosphate + H2O + Phosphoenolpyruvate → 2-Dehydro-3-deoxy-D-arabino-heptonate 7-phosphate + Phosphate | cytosol | 2.5.1.54 | CLJU_c14780 or CLJU_c29180 | -
DHQS: 3-dehydroquinate synthase | 2-Dehydro-3-deoxy-D-arabino-heptonate 7-phosphate → 3-Dehydroquinate + Phosphate | cytosol | 4.2.3.4 | CLJU_c29160 | -
DHQD: 3-dehydroquinate dehydratase | 3-Dehydroquinate ⇌ 3-Dehydroshikimate + H2O | cytosol | - | CLJU_c28760 | -
SHK3Dr: shikimate dehydrogenase | 3-Dehydroshikimate + H+ + NADPH ⇌ NADP+ + Shikimate | cytosol | 1.1.1.25, 1.1.1.282 | CLJU_c28750 or CLJU_c29120 | -
SHKK: shikimate kinase | ATP + Shikimate → ADP + H+ + Shikimate 5-phosphate | cytosol | 2.7.1.71 | CLJU_c29110 | -
PSCVT: 3-phosphoshikimate 1-carboxyvinyltransferase | Phosphoenolpyruvate + Shikimate 5-phosphate ⇌ 5-O-(1-Carboxyvinyl)-3-phosphoshikimate + Phosphate | cytosol | 2.5.1.19 | CLJU_c29150 | -
CHORS: chorismate synthase | 5-O-(1-Carboxyvinyl)-3-phosphoshikimate → chorismate + Phosphate | cytosol | 4.2.3.5 | CLJU_c29140 | -
ANS: anthranilate synthase | chorismate + L-Glutamine → Anthranilate + L-Glutamate + H+ + Pyruvate | cytosol | 4.1.3.27 | CLJU_c16070 and CLJU_c16080 | -
ANPRT: anthranilate phosphoribosyltransferase | Anthranilate + 5-Phospho-alpha-D-ribose 1-diphosphate → Diphosphate + N-(5-Phospho-D-ribosyl)anthranilate | cytosol | 2.4.2.18 | CLJU_c16090 | -
PRAI: phosphoribosylanthranilate isomerase | N-(5-Phospho-D-ribosyl)anthranilate ⇌ 1-(2-Carboxyphenylamino)-1-deoxy-D-ribulose 5-phosphate | cytosol | 5.3.1.24 | CLJU_c16110 | -
IGPS: indole-3-glycerol-phosphate synthase | 1-(2-Carboxyphenylamino)-1-deoxy-D-ribulose 5-phosphate + H+ → C'-(3-Indolyl)-glycerol 3-phosphate + CO2 + H2O | cytosol | 4.1.1.48 | CLJU_c16100 | -
ANS2: anthranilate synthase 2 | chorismate + Ammonium → Anthranilate + H+ + H2O + Pyruvate | cytosol | 4.1.3.27 | CLJU_c16070 and CLJU_c16080 | -
CHORM: chorismate mutase | chorismate → Prephenate | cytosol | 5.4.99.5 | CLJU_c29180 or CLJU_c29130 | -
PPND: prephenate dehydrogenase | NAD+ + Prephenate → 3-(4-Hydroxyphenyl)pyruvate + CO2 + NADH | cytosol | 1.3.1.12 | CLJU_c29170 | -
PPNDH: prephenate dehydratase | H+ + Prephenate → CO2 + H2O + Phenylpyruvate | cytosol | 4.2.1.51, 4.2.1.91 | CLJU_c29130 or CLJU_c25500 | -